Transport in an organism or community that the file does not name (part 2 of 2)
Subsystem of SRR9220704.asm1 (Gibbons-Lab/2021_microbiome_course_data), a genome-scale metabolic model of an organism or community that the file does not name. It holds 221 reactions and 260 genes.
The model file names no subsystems; reactions are grouped by the subsystem or pathway that their identifiers have in BiGG, VMH, KEGG or MetaCyc, so a group may be only a fragment of its pathway.

114. Tripeptide transport
   ATP [cytosol] + H2O [cytosol] + Lysine-glutamine-glycine tripeptide [extracellular space] -> ADP [cytosol] + H+ [cytosol] + Lysine-glutamine-glycine tripeptide [cytosol] + Phosphate [cytosol]
   Genes: k141_204_62

115. L lysine transport out via proton antiport reversible
   H+ [extracellular space] + L-Lysine [cytosol] -> H+ [cytosol] + L-Lysine [extracellular space]
   Genes: k141_115_1 or k141_90_56

116. MALTHPabc
   ATP [cytosol] + H2O [cytosol] + Maltoheptaose [extracellular space] -> ADP [cytosol] + H+ [cytosol] + Maltoheptaose [cytosol] + Phosphate [cytosol]
   Genes: k141_206_8 and k141_208_64

117. Maltohexaose transport via ABC system
   ATP [cytosol] + H2O [cytosol] + Maltohexaose [extracellular space] -> ADP [cytosol] + H+ [cytosol] + Maltohexaose [cytosol] + Phosphate [cytosol]
   Genes: k141_206_8 and k141_206_9 and k141_208_64

118. Maltotriose transport via ABC system, EC 3.6.3
   ATP [cytosol] + H2O [cytosol] + Maltotriose [extracellular space] -> ADP [cytosol] + H+ [cytosol] + Maltotriose [cytosol] + Phosphate [cytosol]
   Genes: (k141_206_10 and k141_206_8) or (k141_206_10 and k141_206_8 and k141_206_9) or (k141_206_8 and k141_206_9 and k141_208_64)

119. Maltose transport via ABC system, EC 3.6.3.19
   ATP [cytosol] + H2O [cytosol] + Maltose [extracellular space] -> ADP [cytosol] + H+ [cytosol] + Maltose [cytosol] + Phosphate [cytosol]
   Genes: k141_180_109 or k141_206_8 or k141_208_64 or (k141_180_109 and k141_206_9) or (k141_206_10 and k141_206_8) or (k141_206_8 and k141_206_9) or (k141_206_8 and k141_208_64) or (k141_180_108 and k141_180_110 and k141_206_8) or (k141_206_10 and k141_206_8 and k141_206_9)

120. Maltose transport via PEP:Pyr PTS
   Maltose [extracellular space] + Phosphoenolpyruvate [cytosol] -> Maltose 6'-phosphate [cytosol] + Pyruvate [cytosol]
   Genes: (k141_138_40 and k141_270_14) or (k141_269_59 and k141_270_15) or (k141_202_43 and k141_204_76 and k141_270_14)

121. L malate reversible transport via proton symport
   H+ [extracellular space] + L-Malate [extracellular space] -> H+ [cytosol] + L-Malate [cytosol]
   Genes: k141_102_11 or k141_284_8 or k141_46_63

122. Namalate symporter
   L-Malate [extracellular space] + Sodium [extracellular space] -> L-Malate [cytosol] + Sodium [cytosol]
   Genes: k141_102_11

123. Na+/malate symporter
   L-Malate [extracellular space] + Sodium [extracellular space] -> L-Malate [periplasm] + Sodium [periplasm]
   Genes: k141_203_111

124. D-mannose transport via PEP:Pyr PTS
   D-Mannose [extracellular space] + Phosphoenolpyruvate [cytosol] -> D-Mannose 6-phosphate [cytosol] + Pyruvate [cytosol]
   Genes: (k141_102_126 and k141_270_14) or (k141_102_127 and k141_270_14) or (k141_102_128 and k141_207_36) or (k141_102_128 and k141_270_14) or (k141_139_23 and k141_270_14) or (k141_207_38 and k141_21_37) or (k141_236_3 and k141_7_55) or (k141_136_11 and k141_7_55 and k141_87_19) or (k141_139_23 and k141_202_43 and k141_270_14) or (k141_21_37 and k141_21_38 and k141_21_39) or (k141_102_126 and k141_102_128 and k141_207_36 and k141_63_3) or (k141_207_35 and k141_21_38 and k141_21_39 and k141_63_2)

125. Melibiose transport via ABC system (import)
   ATP [cytosol] + H2O [cytosol] + Melibiose [extracellular space] -> ADP [cytosol] + H+ [cytosol] + Melibiose [cytosol] + Phosphate [cytosol]
   Genes: k141_206_10 and k141_206_8 and k141_206_9

126. D-methionine transport via ABC system
   ATP [cytosol] + H2O [cytosol] + D-Methionine [extracellular space] -> ADP [cytosol] + H+ [cytosol] + D-Methionine [cytosol] + Phosphate [cytosol]
   Genes: (k141_111_14 and k141_111_15) or (k141_111_13 and k141_111_14 and k141_111_15) or (k141_111_14 and k141_111_15 and k141_138_6) or (k141_117_122 and k141_173_93 and k141_173_94)

127. L-Methionine S-oxide transport via ABC system
   ATP [cytosol] + H2O [cytosol] + L-Methionine Sulfoxide [extracellular space] -> ADP [cytosol] + H+ [cytosol] + L-Methionine Sulfoxide [cytosol] + Phosphate [cytosol]
   Genes: k141_111_14 or (k141_111_13 and k141_111_14)

128. L-Methionine R-oxide transport via ABC system
   ATP [cytosol] + H2O [cytosol] + L-methionine-R-sulfoxide [extracellular space] -> ADP [cytosol] + H+ [cytosol] + L-methionine-R-sulfoxide [cytosol] + Phosphate [cytosol]
   Genes: k141_111_14 or (k141_111_13 and k141_111_14)

129. L methionine R oxide transport via ABC system
   ATP [cytosol] + H2O [cytosol] + L methionine R oxide [extracellular space] -> ADP [cytosol] + H+ [cytosol] + L methionine R oxide [cytosol] + Phosphate [cytosol]
   Genes: (k141_111_13 and k141_111_14 and k141_111_15) or (k141_117_122 and k141_173_93 and k141_173_94)

130. L methionine S oxide transport via ABC system
   ATP [cytosol] + H2O [cytosol] + L Methionine S oxide [extracellular space] -> ADP [cytosol] + H+ [cytosol] + L Methionine S oxide [cytosol] + Phosphate [cytosol]
   Genes: (k141_111_13 and k141_111_14 and k141_111_15) or (k141_117_122 and k141_173_93 and k141_173_94)

131. L-methionine transport via ABC system
   ATP [cytosol] + H2O [cytosol] + L-Methionine [extracellular space] -> ADP [cytosol] + H+ [cytosol] + L-Methionine [cytosol] + Phosphate [cytosol]
   Genes: k141_111_14 or k141_173_93 or k141_173_94 or k141_202_176 or k141_203_73 or (k141_111_13 and k141_111_14) or (k141_111_14 and k141_111_15) or (k141_111_13 and k141_111_14 and k141_111_15) or (k141_111_14 and k141_111_15 and k141_138_6) or (k141_117_122 and k141_173_93 and k141_173_94)

132. Mannitol transport via PEP:Pyr PTS
   D-Mannitol [extracellular space] + Phosphoenolpyruvate [cytosol] -> D-Mannitol 1-phosphate [cytosol] + Pyruvate [cytosol]
   Genes: (k141_180_164 and k141_258_5) or (k141_258_5 and k141_270_14) or (k141_180_164 and k141_258_5 and k141_260_2 and k141_270_14)

133. Methanesulfonate transport via ABC system
   ATP [cytosol] + H2O [cytosol] + Methanesulfonate [extracellular space] -> ADP [cytosol] + H+ [cytosol] + Methanesulfonate [cytosol] + Phosphate [cytosol]
   Genes: k141_17_26 and k141_266_21

134. NADH: quinone oxidoreductas, NQR-type
   4 H+ [cytosol] + Sodium [cytosol] + NADH [cytosol] + Ubiquinone-8 [cytosol] -> 3 H+ [periplasm] + Sodium [periplasm] + NAD+ [cytosol] + Ubiquinol-8 [cytosol]
   Genes: k141_204_65

135. Sodium proton antiporter (H:NA is 2)
   2 H+ [extracellular space] + Sodium [cytosol] -> 2 H+ [cytosol] + Sodium [extracellular space]
   Genes: k141_117_90 or k141_180_13 or (k141_117_118 and k141_180_13)

136. Nitrate transport in via proton symport
   H+ [extracellular space] + Nitrate [extracellular space] -> H+ [cytosol] + Nitrate [cytosol]
   Genes: k141_141_35 or k141_43_12

137. Octadecanoate transport via proton symport
   H+ [periplasm] + Octadecanoate (n-C18:0) [periplasm] -> H+ [cytosol] + Octadecanoate (n-C18:0) [cytosol]
   Genes: k141_160_14

138. Octadecenoate transport via proton symport
   H+ [periplasm] + Octadecenoate (n-C18:1) [periplasm] -> H+ [cytosol] + Octadecenoate (n-C18:1) [cytosol]
   Genes: k141_160_14

139. L phenylalanine reversible transport via proton symport
   H+ [extracellular space] + L-Phenylalanine [extracellular space] -> H+ [cytosol] + L-Phenylalanine [cytosol]
   Genes: k141_19_12 or k141_22_2

140. Phosphate transport via ABC system, EC 3.6.3.27
   ATP [cytosol] + H2O [cytosol] + Phosphate [extracellular space] -> ADP [cytosol] + H+ [cytosol] + 2 Phosphate [cytosol]
   Genes: k141_132_2 or k141_180_85 or k141_20_24 or k141_20_25 or k141_20_26 or (k141_203_72 and k141_20_26) or (k141_20_24 and k141_20_26) or (k141_20_25 and k141_20_26) or (k141_180_85 and k141_180_86 and k141_20_26) or (k141_180_86 and k141_20_24 and k141_20_26) or (k141_20_24 and k141_20_25 and k141_20_26)

141. Phosphate transport in/out via three Na+ symporter
   3 Sodium [extracellular space] + Phosphate [extracellular space] -> 3 Sodium [cytosol] + Phosphate [cytosol]
   Genes: k141_172_2

142. Diphosphate transport in via ABC system
   ATP [cytosol] + H2O [cytosol] + Diphosphate [extracellular space] -> ADP [cytosol] + H+ [cytosol] + Phosphate [cytosol] + Diphosphate [cytosol]
   Genes: k141_180_85 and k141_180_86 and k141_20_26

143. Diphosphate transporter,
   H+ [extracellular space] + Diphosphate [extracellular space] -> H+ [cytosol] + Diphosphate [cytosol]
   Genes: k141_132_2

144. Tripeptide Opp3 transport
   ATP [cytosol] + H2O [cytosol] + Proline-histidine-glutamine tripeptide [extracellular space] -> ADP [cytosol] + H+ [cytosol] + Phosphate [cytosol] + Proline-histidine-glutamine tripeptide [cytosol]
   Genes: k141_15_40 and k141_15_41 and k141_15_42 and k141_15_43 and k141_203_50

145. L-proline transport via ABC system
   ATP [cytosol] + H2O [cytosol] + L-Proline [extracellular space] -> ADP [cytosol] + H+ [cytosol] + Phosphate [cytosol] + L-Proline [cytosol]
   Genes: k141_173_93 or k141_173_94 or k141_202_176 or k141_203_73 or k141_275_18 or k141_56_14 or (k141_56_13 and k141_56_14) or (k141_86_22 and k141_86_23)

146. Putrescine transport via ABC system, EC 3.6.3.31
   ATP [cytosol] + H2O [cytosol] + Putrescine [extracellular space] -> ADP [cytosol] + H+ [cytosol] + Phosphate [cytosol] + Putrescine [cytosol]
   Genes: k141_202_18 or k141_203_22 or k141_3_30 or (k141_202_18 and k141_202_20 and k141_202_21) or (k141_202_18 and k141_202_19 and k141_202_20 and k141_203_23) or (k141_202_18 and k141_202_20 and k141_202_21 and k141_203_21) or (k141_202_21 and k141_203_20 and k141_203_21 and k141_203_22)

147. Agmatine/putrescine antiporter (periplasm)
   Agmatine [periplasm] + Putrescine [cytosol] <-> Agmatine [cytosol] + Putrescine [periplasm]
   Genes: k141_152_6

148. Riboflavin transport in via proton symport
   H+ [extracellular space] + Riboflavin C17H20N4O6 [extracellular space] -> H+ [cytosol] + Riboflavin C17H20N4O6 [cytosol]
   Genes: k141_229_9

149. L-rhamnose transport (ATP-dependent)
   ATP [cytosol] + H2O [cytosol] + L-Rhamnose [extracellular space] -> ADP [cytosol] + H+ [cytosol] + Phosphate [cytosol] + L-Rhamnose [cytosol]
   Genes: k141_12_7 and k141_12_8 and k141_15_41

150. Salicin transport via PEP:Pyr PTS
   Phosphoenolpyruvate [cytosol] + Salicin [extracellular space] -> Pyruvate [cytosol] + Salicin 6-phosphate [cytosol]
   Genes: k141_270_14 or (k141_270_14 and k141_86_54)

151. SALCt
   Salicylate [extracellular space] <-> Salicylate [cytosol]

152. Tripeptide transport
   ATP [cytosol] + H2O [cytosol] + Serine-glutamine-glycine tripeptide [extracellular space] -> ADP [cytosol] + H+ [cytosol] + Phosphate [cytosol] + Serine-glutamine-glycine tripeptide [cytosol]
   Genes: k141_204_62 or (k141_15_40 and k141_15_41 and k141_15_42 and k141_15_43 and k141_203_50)

153. L-serine transport via ABC system (periplasm)
   ATP [cytosol] + H2O [cytosol] + L-Serine [periplasm] -> ADP [cytosol] + H+ [cytosol] + Phosphate [cytosol] + L-Serine [cytosol]
   Genes: k141_180_113 and k141_180_114 and k141_180_115

154. L serine reversible transport via proton symport
   H+ [extracellular space] + L-Serine [extracellular space] -> H+ [cytosol] + L-Serine [cytosol]
   Genes: k141_19_12 or k141_225_24 or k141_269_80 or k141_90_31

155. SKMt2
   H+ [extracellular space] + Shikimate [extracellular space] -> H+ [cytosol] + Shikimate [cytosol]
   Genes: k141_284_3

156. Siderophore Mediated Iron Acquisition: Staphyloferrin B transport via ABC
   ATP [cytosol] + H2O [cytosol] + Iron bound extracellular staphyloferrin A [extracellular space] -> ADP [cytosol] + Fe2+ [cytosol] + H+ [cytosol] + Phosphate [cytosol] + Staphyloferrin A [cytosol]
   Genes: k141_100_4 and k141_100_5 and k141_100_6 and k141_175_40

157. Siderophore Mediated Iron Acquisition: Staphyloferrin A export
   ATP [cytosol] + H2O [cytosol] + Staphyloferrin A [cytosol] -> ADP [cytosol] + H+ [cytosol] + Phosphate [cytosol] + Staphyloferrin A [extracellular space]
   Genes: k141_175_38 and k141_175_40 and k141_70_50

158. Sulfate transport in via proton symport
   H+ [extracellular space] + Sulfate [extracellular space] -> H+ [cytosol] + Sulfate [cytosol]
   Genes: k141_110_11

159. Spermidine transport via ABC system, EC 3.6.3.31
   ATP [cytosol] + H2O [cytosol] + Spermidine [extracellular space] -> ADP [cytosol] + H+ [cytosol] + Phosphate [cytosol] + Spermidine [cytosol]
   Genes: k141_202_18 or k141_202_20 or (k141_202_18 and k141_202_20 and k141_202_21) or (k141_202_18 and k141_202_19 and k141_202_20 and k141_203_23) or (k141_202_18 and k141_202_20 and k141_202_21 and k141_203_21) or (k141_202_21 and k141_203_20 and k141_203_21 and k141_203_22)

160. Sucrose ABC transporter (periplasm)
   ATP [cytosol] + H2O [cytosol] + Sucrose [periplasm] -> ADP [cytosol] + H+ [cytosol] + Phosphate [cytosol] + Sucrose [cytosol]
   Genes: k141_206_9 and k141_208_64

161. Sucrose transport via PEP:Pyr PTS
   Phosphoenolpyruvate [cytosol] + Sucrose [extracellular space] -> Pyruvate [cytosol] + Sucrose 6-phosphate [cytosol]
   Genes: k141_247_11 or k141_270_14 or (k141_247_11 and k141_270_14) or (k141_270_14 and k141_270_26)

162. Sulfoacetate transport via ABC system
   ATP [cytosol] + H2O [cytosol] + Sulfoacetate [extracellular space] -> ADP [cytosol] + H+ [cytosol] + Phosphate [cytosol] + Sulfoacetate [cytosol]
   Genes: k141_17_26 and k141_266_21

163. Sulfate transport via ABC system, EC 3.6.3.25
   ATP [cytosol] + H2O [cytosol] + Sulfate [extracellular space] -> ADP [cytosol] + H+ [cytosol] + Phosphate [cytosol] + Sulfate [cytosol]
   Genes: k141_270_19 or (k141_203_117 and k141_203_118) or (k141_203_117 and k141_270_20) or (k141_203_118 and k141_22_45) or (k141_22_45 and k141_270_20) or (k141_270_19 and k141_270_20 and k141_270_21 and k141_7_19)

164. Sulfur diffusion
   Sulfur [extracellular space] <-> Sulfur [cytosol]
   Genes: none (spontaneous)

165. Taurine transport via ABC system, EC 3.6.3.36
   ATP [cytosol] + H2O [cytosol] + Taurine [extracellular space] -> ADP [cytosol] + H+ [cytosol] + Phosphate [cytosol] + Taurine [cytosol]
   Genes: k141_266_20 or k141_266_21 or k141_266_22 or (k141_17_26 and k141_266_21) or (k141_17_25 and k141_17_26 and k141_17_28)

166. Thymidine transport in via proton symport
   H+ [extracellular space] + Thymidine [extracellular space] -> H+ [cytosol] + Thymidine [cytosol]
   Genes: k141_136_18 or k141_139_26 or k141_225_29

167. Thiamine transport via ABC system
   ATP [cytosol] + H2O [cytosol] + Thiamin [extracellular space] -> ADP [cytosol] + H+ [cytosol] + Phosphate [cytosol] + Thiamin [cytosol]
   Genes: k141_203_62

168. L threonine reversible transport via proton symport
   H+ [extracellular space] + L-Threonine [extracellular space] -> H+ [cytosol] + L-Threonine [cytosol]
   Genes: k141_19_12

169. Trehalose  transport via ABC system
   ATP [cytosol] + H2O [cytosol] + Trehalose [extracellular space] -> ADP [cytosol] + H+ [cytosol] + Phosphate [cytosol] + Trehalose [cytosol]
   Genes: (k141_206_10 and k141_206_8) or (k141_206_8 and k141_208_64)

170. Trehalose transport via PEP:Pyr PTS, EC 2.7.1.69
   Phosphoenolpyruvate [cytosol] + Trehalose [extracellular space] -> Pyruvate [cytosol] + Alpha,alpha'-Trehalose 6-phosphate [cytosol]
   Genes: (k141_202_43 and k141_204_76) or (k141_247_11 and k141_270_14) or (k141_270_14 and k141_86_54)

171. L tryptophan reversible transport via proton symport
   H+ [extracellular space] + L-Tryptophan [extracellular space] -> H+ [cytosol] + L-Tryptophan [cytosol]
   Genes: k141_19_12 or k141_22_2

172. Thiosulfate permease
   H+ [extracellular space] + Thiosulfate [extracellular space] -> H+ [cytosol] + Thiosulfate [cytosol]
   Genes: k141_168_78

173. Thiosulfate transport via ABC system, EC 3.6.3.25
   ATP [cytosol] + H2O [cytosol] + Thiosulfate [extracellular space] -> ADP [cytosol] + H+ [cytosol] + Phosphate [cytosol] + Thiosulfate [cytosol]
   Genes: (k141_203_117 and k141_203_118) or (k141_203_117 and k141_270_20) or (k141_203_118 and k141_22_45) or (k141_22_45 and k141_270_20) or (k141_270_19 and k141_270_20 and k141_270_21 and k141_7_19)

174. Tetradecanoate transport via proton symport
   H+ [periplasm] + Tetradecanoate (n-C14:0) [periplasm] -> H+ [cytosol] + Tetradecanoate (n-C14:0) [cytosol]
   Genes: k141_160_13

175. Tetracyline/H+ Antiport
   H+ [extracellular space] + Tetracycline [cytosol] -> H+ [cytosol] + Tetracycline [extracellular space]
   Genes: k141_202_92

176. L tyrosine reversible transport via proton symport
   H+ [extracellular space] + L-Tyrosine [extracellular space] -> H+ [cytosol] + L-Tyrosine [cytosol]
   Genes: k141_19_12 or k141_22_2

177. Urate permease
   H+ [extracellular space] + Urate [extracellular space] -> H+ [cytosol] + Urate [cytosol]
   Genes: k141_260_11

178. Uracil transport in via proton symport
   H+ [extracellular space] + Uracil [extracellular space] -> H+ [cytosol] + Uracil [cytosol]
   Genes: k141_141_40 or k141_202_128 or k141_260_11 or k141_275_4

179. L-valine transport via ABC system
   ATP [cytosol] + H2O [cytosol] + L-Valine [extracellular space] -> ADP [cytosol] + H+ [cytosol] + Phosphate [cytosol] + L-Valine [cytosol]
   Genes: k141_173_93 or k141_173_94 or k141_202_176 or k141_203_73 or (k141_180_113 and k141_180_114 and k141_180_115 and k141_180_116)

180. L valine reversible transport via proton symport
   H+ [extracellular space] + L-Valine [extracellular space] -> H+ [cytosol] + L-Valine [cytosol]
   Genes: k141_271_15

181. Xanthine transport in via proton symport
   H+ [extracellular space] + Xanthine [extracellular space] -> H+ [cytosol] + Xanthine [cytosol]
   Genes: k141_115_38 or k141_141_40 or k141_202_128 or k141_260_11

182. Xylotriose ABC transport
   ATP [cytosol] + H2O [cytosol] + Xylotriose [extracellular space] -> ADP [cytosol] + H+ [cytosol] + Phosphate [cytosol] + Xylotriose [cytosol]
   Genes: k141_208_44

183. Oligo-xylan ABC transport
   ATP [cytosol] + H2O [cytosol] + Xylan (4 backbone units, 1 glcur side chain) [extracellular space] -> ADP [cytosol] + H+ [cytosol] + Phosphate [cytosol] + Xylan (4 backbone units, 1 glcur side chain) [cytosol]
   Genes: k141_208_44 or (k141_12_12 and k141_12_7 and k141_12_8 and k141_139_11 and k141_15_41)

184. Xylobiose ABC transport
   ATP [cytosol] + H2O [cytosol] + Xylobiose [extracellular space] -> ADP [cytosol] + H+ [cytosol] + Phosphate [cytosol] + Xylobiose [cytosol]
   Genes: k141_208_44

185. D-xylose transport via ABC system
   ATP [cytosol] + H2O [cytosol] + D-Xylose [extracellular space] -> ADP [cytosol] + H+ [cytosol] + Phosphate [cytosol] + D-Xylose [cytosol]
   Genes: k141_208_44 or (k141_153_16 and k141_71_3) or (k141_12_12 and k141_12_7 and k141_12_8 and k141_139_11 and k141_15_41)

186. D-xylose transport in via proton symport
   H+ [extracellular space] + D-Xylose [extracellular space] -> H+ [cytosol] + D-Xylose [cytosol]
   Genes: k141_21_30 or k141_269_32

187. Facilitated diffusion
   Folate [extracellular space] -> Folate [cytosol]
   Genes: k141_229_9

188. Acetoin transport via ABC system
   R Acetoin [extracellular space] + ATP [cytosol] + H2O [cytosol] -> R Acetoin [cytosol] + ADP [cytosol] + H+ [cytosol] + Phosphate [cytosol]
   Genes: k141_202_27 or (k141_202_27 and k141_203_87)

189. Acetoin efflux  via ABC system
   R Acetoin [cytosol] + ATP [cytosol] + H2O [cytosol] -> R Acetoin [extracellular space] + ADP [cytosol] + H+ [cytosol] + Phosphate [cytosol]
   Genes: k141_202_27 and k141_203_87

190. Arginineornithine antiporter
   L-Arginine [extracellular space] + L Ornithine [cytosol] <-> L-Arginine [cytosol] + L Ornithine [extracellular space]
   Genes: k141_133_7

191. Ornithine transport in via proton symport
   H+ [extracellular space] + L Ornithine [extracellular space] -> H+ [cytosol] + L Ornithine [cytosol]
   Genes: k141_133_7

192. Cadminum transport out via antiport
   Cadmium [cytosol] + H+ [extracellular space] + Potassium [extracellular space] -> Cadmium [extracellular space] + H+ [cytosol] + Potassium [cytosol]
   Genes: k141_203_130

193. Potassium transport via uniport (facilitated diffusion)
   Potassium [extracellular space] <-> Potassium [cytosol]
   Genes: k141_15_36

194. NAKtr
   Potassium [cytosol] + Sodium [extracellular space] -> Potassium [extracellular space] + Sodium [cytosol]
   Genes: k141_279_2

195. Potassium ABC transporter, EC 3.6.3.10, 3.6.3.12
   ATP [cytosol] + H2O [cytosol] + Potassium [extracellular space] -> ADP [cytosol] + H+ [cytosol] + Potassium [cytosol] + Phosphate [cytosol]
   Genes: k141_228_49 or k141_228_50 or (k141_228_49 and k141_228_50) or (k141_228_48 and k141_228_49 and k141_228_50)

196. Ammonium transport out via K+ antiport
   Potassium [cytosol] + Ammonium [extracellular space] -> Potassium [extracellular space] + Ammonium [cytosol]
   Genes: k141_211_10

197. Zinc transport out via antiport
   H+ [extracellular space] + Potassium [extracellular space] + Zinc [cytosol] -> H+ [cytosol] + Potassium [cytosol] + Zinc [extracellular space]
   Genes: k141_203_130

198. Zinc transport via ABC system, EC 3.6.3.5
   ATP [cytosol] + H2O [cytosol] + Zinc [extracellular space] -> ADP [cytosol] + H+ [cytosol] + Phosphate [cytosol] + Zinc [cytosol]
   Genes: k141_180_128 or k141_218_4 or (k141_140_75 and k141_173_41) or (k141_173_41 and k141_173_42) or (k141_173_41 and k141_218_6) or (k141_173_40 and k141_173_41 and k141_218_6) or (k141_142_2 and k141_180_136 and k141_180_137 and k141_180_138 and k141_180_139)

199. Choline transport via ABC system
   ATP [cytosol] + Choline [extracellular space] + H2O [cytosol] -> ADP [cytosol] + Choline [cytosol] + H+ [cytosol] + Phosphate [cytosol]
   Genes: k141_56_14 or (k141_56_13 and k141_56_14) or (k141_56_14 and k141_56_15 and k141_86_22)

200. T00114b
   ATP [cytosol] + Choline [cytosol] + H2O [cytosol] -> ADP [cytosol] + Choline [extracellular space] + H+ [cytosol] + Phosphate [cytosol]
   Genes: k141_56_14

201. Cobalt (Co+2) transport via diffusion (extracellular to cytoplasm)
   Co2+ [cytosol] <-> Co2+ [extracellular space]
   Genes: k141_7_16 or k141_90_50

202. Cobalt transport via ABC system
   ATP [cytosol] + Co2+ [extracellular space] + H2O [cytosol] -> ADP [cytosol] + Co2+ [cytosol] + H+ [cytosol] + Phosphate [cytosol]
   Genes: k141_117_21 or k141_203_62 or (k141_229_9 and k141_277_10) or (k141_142_2 and k141_180_136 and k141_180_137 and k141_180_138 and k141_180_139)

203. Copper transport via ABC system, EC 3.6.3.4
   ATP [cytosol] + Copper [extracellular space] + H2O [cytosol] -> ADP [cytosol] + Copper [cytosol] + H+ [cytosol] + Phosphate [cytosol]
   Genes: k141_275_33

204. Copper export via ATPase, EC 3.6.3.4
   ATP [cytosol] + Copper [cytosol] + H2O [cytosol] -> ADP [cytosol] + Copper [extracellular space] + H+ [cytosol] + Phosphate [cytosol]
   Genes: k141_275_33

205. LACLt2
   L-Lactate [extracellular space] <-> L-Lactate [cytosol]
   Genes: k141_260_60

206. L LACt3
   H+ [extracellular space] + L-Lactate [cytosol] -> H+ [cytosol] + L-Lactate [extracellular space]
   Genes: k141_98_19

207. Malate HNa lactate antiporter
   2 H+ [extracellular space] + L-Lactate [cytosol] + L-Malate [extracellular space] + Sodium [cytosol] -> 2 H+ [cytosol] + L-Lactate [extracellular space] + L-Malate [cytosol] + Sodium [extracellular space]
   Genes: k141_117_118

208. Magnesium transport via ABC system, EC 3.6.3.2
   ATP [cytosol] + H2O [cytosol] + Magnesium [extracellular space] -> ADP [cytosol] + H+ [cytosol] + Magnesium [cytosol] + Phosphate [cytosol]
   Genes: k141_247_9

209. Magnesium transport in/out via permease (no H+)
   Magnesium [cytosol] <-> Magnesium [extracellular space]
   Genes: k141_145_12 or k141_7_16 or k141_90_50

210. Manganese transport via ABC system, EC 3.6.3.35
   ATP [cytosol] + H2O [cytosol] + Manganese [extracellular space] -> ADP [cytosol] + H+ [cytosol] + Manganese [cytosol] + Phosphate [cytosol]
   Genes: k141_218_4 or k141_95_14 or (k141_218_4 and k141_218_5) or (k141_173_41 and k141_218_3 and k141_218_5) or (k141_203_122 and k141_218_3 and k141_218_6)

211. T0034b, EC 3.6.3.35
   ATP [cytosol] + H2O [cytosol] + Manganese [cytosol] -> ADP [cytosol] + H+ [cytosol] + Manganese [extracellular space] + Phosphate [cytosol]
   Genes: k141_173_42

212. Manganese transport in via proton symport
   H+ [extracellular space] + Manganese [extracellular space] -> H+ [cytosol] + Manganese [cytosol]
   Genes: k141_136_16

213. Mn2t
   2 H+ [extracellular space] + Manganese [cytosol] -> 2 H+ [cytosol] + Manganese [extracellular space]
   Genes: k141_136_16

214. Molybdate transport via ABC system, EC 3.6.3.29
   ATP [cytosol] + H2O [cytosol] + Molybdate [extracellular space] -> ADP [cytosol] + H+ [cytosol] + Molybdate [cytosol] + Phosphate [cytosol]
   Genes: k141_203_117 or k141_203_118 or (k141_102_19 and k141_203_118) or (k141_203_117 and k141_203_118) or (k141_203_117 and k141_270_20) or (k141_203_118 and k141_203_119) or (k141_203_118 and k141_22_45) or (k141_22_45 and k141_270_20) or (k141_203_117 and k141_203_118 and k141_203_119)

215. T06232b, EC 3.6.3.29
   ATP [cytosol] + H2O [cytosol] + Molybdate [cytosol] -> ADP [cytosol] + H+ [cytosol] + Molybdate [extracellular space] + Phosphate [cytosol]
   Genes: k141_102_19 and k141_203_118

216. Nickel transport via ABC system, EC 3.6.3.24
   ATP [cytosol] + H2O [cytosol] + Nickel [extracellular space] -> ADP [cytosol] + H+ [cytosol] + Nickel [cytosol] + Phosphate [cytosol]
   Genes: k141_111_15 or (k141_139_11 and k141_180_138 and k141_208_45) or (k141_180_136 and k141_180_138 and k141_180_139 and k141_203_48) or (k141_142_2 and k141_180_136 and k141_180_137 and k141_180_138 and k141_180_139)

217. Nickel transport in/out via permease(noH+)
   Nickel [cytosol] <-> Nickel [extracellular space]
   Genes: k141_90_50

218. Nitrite transport in via proton symport, reversible
   H+ [extracellular space] + Nitrite [extracellular space] -> H+ [cytosol] + Nitrite [cytosol]
   Genes: k141_141_35 or k141_180_30 or k141_43_12

219. Nitrite transport out via proton antiport
   H+ [extracellular space] + Nitrite [cytosol] -> H+ [cytosol] + Nitrite [extracellular space]
   Genes: k141_180_30

220. D-ribose transport via ABC system, EC 3.6.3.17
   ATP [cytosol] + H2O [cytosol] + D-Ribose [extracellular space] -> ADP [cytosol] + H+ [cytosol] + Phosphate [cytosol] + D-Ribose [cytosol]
   Genes: k141_180_109 or (k141_206_8 and k141_208_64) or (k141_71_3 and k141_71_4) or (k141_12_36 and k141_153_16 and k141_98_4) or (k141_180_108 and k141_180_110 and k141_206_8) or (k141_71_3 and k141_71_4 and k141_71_5) or (k141_71_2 and k141_71_3 and k141_71_4 and k141_71_5)

221. D ribose transport out via ABC system
   ATP [cytosol] + H2O [cytosol] + D-Ribose [cytosol] -> ADP [cytosol] + H+ [cytosol] + Phosphate [cytosol] + D-Ribose [extracellular space]
   Genes: k141_71_2 and k141_71_3 and k141_71_4 and k141_71_5